Cardiolipin Biosynthesis CL(i-14:0/i-15:0/i-19:0/24:0) (SMP0512306, PW539028)

Organism: Mus musculus
Category: Metabolite Pathway / Metabolic
Propagated by homology from PW450468

Summary:
Cardiolipin (CL) is an important component of the inner mitochondrial membrane where it constitutes about 20% of the total lipid composition. It is essential for the optimal function of numerous enzymes that are involved in mitochondrial energy metabolism (Wikipedia). Cardiolipin biosynthesis occurs mainly in the mitochondria, but there also exists an alternative synthesis route for CDP-diacylglycerol that takes place in the endoplasmic reticulum. This second route may supplement this pathway. All membrane-localized enzymes are coloured dark green in the image. First, dihydroxyacetone phosphate (or glycerone phosphate) from glycolysis is used by the cytosolic enzyme glycerol-3-phosphate dehydrogenase [NAD(+)] to synthesize sn-glycerol 3-phosphate. Second, the mitochondrial outer membrane enzyme glycerol-3-phosphate acyltransferase esterifies an acyl-group to the sn-1 position of sn-glycerol 3-phosphate to form 1-acyl-sn-glycerol 3-phosphate (lysophosphatidic acid or LPA). Third, the enzyme 1-acyl-sn-glycerol-3-phosphate acyltransferase converts LPA into phosphatidic acid (PA or 1,2-diacyl-sn-glycerol 3-phosphate) by esterifying an acyl-group to the sn-2 position of the glycerol backbone. PA is then transferred to the inner mitochondrial membrane to continue cardiolipin synthesis. Fourth, magnesium-dependent phosphatidate cytidylyltransferase catalyzes the conversion of PA into CDP-diacylglycerol. Fifth, CDP-diacylglycerol--glycerol-3-phosphate 3-phosphatidyltransferase synthesizes phosphatidylglycerophosphate (PGP). Sixth, phosphatidylglycerophosphatase and protein-tyrosine phosphatase dephosphorylates PGP to form phosphatidylglycerol (PG). Last, cardiolipin synthase catalyzes the synthesis of cardiolipin by transferring a phosphatidyl group from a second CDP-diacylglycerol to PG. It requires a divalent metal cation cofactor.

Proteins:
Glycerol-3-phosphate dehydrogenase [NAD(+)], cytoplasmic (Gpd1, P13707); Glycerol-3-phosphate dehydrogenase [NAD(+)], cytoplasmic (Gpd1, Q5DTS5); 1-Acyl-sn-glycerol-3-phosphate acyltransferase epsilon (Agpat5, Q9D1E8); 1-acyl-sn-glycerol-3-phosphate acyltransferase epsilon (Agpat5, Q8CGN6); Phosphatidate cytidylyltransferase 2 (Cds2, Q99L43); Phosphatidate cytidylyltransferase 2 (Cds2, Q6NSU1); CDP-diacylglycerol--glycerol-3-phosphate 3-phosphatidyltransferase, mitochondrial (Pgs1, Q8BHF7); CDP-diacylglycerol--glycerol-3-phosphate 3-phosphatidyltransferase, mitochondrial (Pgs1, Q8R4R7); Phosphatidylglycerophosphatase and protein-tyrosine phosphatase 1 (Ptpmt1, Q66GT5); Phosphatidylglycerophosphatase and protein-tyrosine phosphatase 1 (Ptpmt1, Q9D622); Glycerol-3-phosphate acyltransferase; Cardiolipin synthase

Genes in the diagram:
Gpam, Crls1

Metabolites:
CDP-DG(i-14:0/i-15:0); Coenzyme A; Cytidine monophosphate; Cytidine triphosphate; Dihydroxyacetone phosphate; Glycerol 3-phosphate; Hydrogen Ion; Isopentadecanoyl-CoA; Isotetradecanoyl-CoA; LysoPA(i-14:0/0:0); NAD; NADH; PA(i-14:0/i-15:0); PG(16:0/16:0); PGP(i-14:0/i-15:0); Phosphate; Pyrophosphate; Water

Reactions among these elements:
1. Dihydroxyacetone phosphate + NADH => Glycerol 3-phosphate + NAD; catalysed by Glycerol-3-phosphate dehydrogenase [NAD(+)], cytoplasmic (Gpd1)
2. Isotetradecanoyl-CoA + Glycerol 3-phosphate => Coenzyme A + LysoPA(i-14:0/0:0); catalysed by Glycerol-3-phosphate acyltransferase
3. LysoPA(i-14:0/0:0) + Isopentadecanoyl-CoA => PA(i-14:0/i-15:0) + Coenzyme A; catalysed by 1-Acyl-sn-glycerol-3-phosphate acyltransferase epsilon
4. Cytidine triphosphate + PA(i-14:0/i-15:0) => Pyrophosphate + CDP-DG(i-14:0/i-15:0); catalysed by Phosphatidate cytidylyltransferase 2
5. CDP-DG(i-14:0/i-15:0) + Glycerol 3-phosphate => PGP(i-14:0/i-15:0) + Cytidine monophosphate; catalysed by CDP-diacylglycerol--glycerol-3-phosphate 3-phosphatidyltransferase, mitochondrial

References:
PMID 3027100, PMID 3755721, PMID 3015943, PMID 1721057, PMID 16682971, PMID 16141072